YL44 (AGStecher/OMM12-Resource): incomplete reductive TCA cycle
Organism: Akkermansia muciniphila
12 reactions and 7 genes.

1. (S)-malate:NAD+ oxidoreductase (rxn00248_c0), EC 1.1.1.37
   NAD + L-Malate <=> H+ + NADH + Oxaloacetate  (cytosol)
   Genes: QQR33525_1

2. (S)-malate hydro-lyase (fumarate-forming) (rxn00799_c0), EC 4.2.1.2
   L-Malate <=> H2O + Fumarate  (cytosol)
   Genes: QQR34226_1

3. fumarate reductase (rxn08527_c0), EC 1.3.5.1
   Fumarate + Menaquinol 8 => Succinate + Menaquinone 8  (cytosol)
   Genes: QQR33131_1 and (QQR33218_1 or QQR34392_1)

4. Succinate:CoA ligase (ADP-forming) (rxn00285_c0), EC 6.2.1.5
   ATP + CoA + Succinate <=> Phosphate + ADP + Succinyl-CoA  (cytosol)
   Genes: QQR33814_1 and QQR33815_1

5. 2-oxoglutarate synthase (rxn31312_c0), EC 1.2.7.3, 1.2.7.9
   H+ + CO2 + Succinyl-CoA + 2 Reducedferredoxin <=> 2-Oxoglutarate + CoA + 2 Oxidizedferredoxin  (cytosol)

6. pyruvate ferredoxin oxidoreductase (rxn05938_c0), EC 1.2.7.1
   H+ + CO2 + Acetyl-CoA + 2 Reducedferredoxin <=> Pyruvate + CoA + 2 Oxidizedferredoxin  (cytosol)

7. fumarate reductase complex (i.e. FRD, involved in anaerobic respiration, repressed in aerobic respiration) (rxn09272_c0), EC 1.3.5.1
   Succinate + Ubiquinone-8 => Fumarate + Ubiquinol-8  (cytosol)
   Genes: QQR33218_1 or QQR34392_1

8. fumarate reductase (rxn08528_c0), EC 1.3.5.1
   Fumarate + 2-Demethylmenaquinol 8 => Succinate + 2-Demethylmenaquinone 8  (cytosol)
   Genes: QQR33131_1 and (QQR33218_1 or QQR34392_1)

9. Succinic dehydrogenase (rxn09417_c0), EC 1.3.5.1
   Succinate + Ubiquinone-6 => Fumarate + Ubiquinol-6  (cytosol)
   Genes: QQR33218_1 or QQR34392_1

10. succinate dehydrogenase (menaquinol 7:0 proton) (rxn13706_c0), EC 1.3.5.1
   Fumarate [cytosol] + mql7 [extracellular space] <=> Succinate [cytosol] + Menaquinone 7 [extracellular space]
   Genes: QQR33131_1 and (QQR33218_1 or QQR34392_1)

11. succinate dehydrogenase (methylmenaquinol 7: 0proton) (rxn13707_c0), EC 1.3.5.1
   Fumarate [cytosol] + methymenaquinol 7 [extracellular space] => Succinate [cytosol] + methylmenaquinone 7 [extracellular space]
   Genes: QQR33131_1 and (QQR33218_1 or QQR34392_1)

12. Itaconate:CoA ligase (ADP-forming) (rxn01731_c0), EC 6.2.1.5
   H+ + ATP + CoA + Itaconate <=> Phosphate + ADP + Itaconyl-CoA  (cytosol)
   Genes: QQR33814_1 and QQR33815_1

Genes: QQR33525_1, QQR33814_1, QQR33815_1, QQR34226_1, QQR33131_1, QQR33218_1, QQR34392_1